Toluene degradation - Azospirillum sp. TSA2s
KEGG pathway azp00623
Organism: Azospirillum sp. TSA2s (Prokaryotes > Bacteria > Alphaproteobacteria > Azospirillum)
Genes are placed on KEGG's reference pathway by orthology. The organism may not use every step.
Only part of this genome's gene assignments is listed here.
Class: Metabolism > Xenobiotics biodegradation and metabolism

Reactions:
  3-Chloro-2-methyldienelactone => 3-Chloro-2-methylmaleylacetate. 3-Chloro-2-methyldienelactone + H2O <=> 3-Chloro-2-methylmaleylacetate (R09220, EC 3.1.1.45). Catalysed by carboxymethylenebutenolidase: E6C67_17880, E6C67_23820.
  2-Chloro-5-methyl-cis-dienelactone => 2-Chloro-5-methylmaleylacetate. 2-Chloro-5-methyl-cis-dienelactone + H2O <=> 2-Chloro-5-methylmaleylacetate (R09222, EC 3.1.1.45). Catalysed by carboxymethylenebutenolidase: E6C67_17880, E6C67_23820.
  2-Chloro-5-methylmaleylacetate => 5-Methylmaleylacetate. 2-Chloro-5-methylmaleylacetate + NADH + H+ <=> 5-Methylmaleylacetate + NAD+ + Hydrochloric acid (R09223, EC 1.3.1.32). Catalysed by maleylacetate reductase: E6C67_04925.
  5-Methylmaleylacetate => 2-Methyl-3-oxoadipate. 5-Methylmaleylacetate + NADH + H+ <=> 2-Methyl-3-oxoadipate + NAD+ (R09224, EC 1.3.1.32). Catalysed by maleylacetate reductase: E6C67_04925.
